AGORA2 Streptococcus agalactiae BSU442: Glutamate metabolism
Organism: Streptococcus agalactiae BSU442
6 reactions and 6 genes.

reaction | equation | compartment | EC | gene rule | PMID
glutamate racemase | D-Glutamate <=> L-glutamate | cytosol | 5.1.1.3 | 1154826.3.1219.peg | -
L-Alanine Transaminase | 2-Oxoglutarate + L-alanine <=> L-glutamate + Pyruvate | cytosol | 2.6.1.2 | 1154826.3.1833.peg | -
ATP:L-glutamate 1-phosphotransferase | ATP + L-glutamate + H+ <=> ADP + L-Glutamyl 1-phosphate | cytosol | - | SAG0097_RS119100 or WP_001096752.1 | -
Glutamine Synthetase | ATP + L-glutamate + Ammonium => ADP + L-glutamine + H+ + phosphate | cytosol | 6.3.1.2 | 1154826.3.823_18.peg | -
glutamate dehydrogenase (NADP) | L-glutamate + H2O + NADP+ <=> 2-Oxoglutarate + H+ + NADPH + Ammonium | cytosol | 1.4.1.4 | 1154826.3.1880_8.peg | -
1-pyrroline-5-carboxylate dehydrogenase | 1-Pyrroline-5-carboxylate + 2 H2O + NAD+ => L-glutamate + H+ + NADH | cytosol | 1.5.1.12 | - | -